Methionine Metabolism in Bacteroides finegoldii DSM 17565
Subsystem of Bacteroides finegoldii DSM 17565 (cgj-tang/MAMBO_MCMC_run), a genome-scale metabolic model of Bacteroides finegoldii DSM 17565. It holds 6 reactions and 6 genes.
The model file names no subsystems; reactions are grouped by the subsystem or pathway that their identifiers have in BiGG, VMH, KEGG or MetaCyc, so a group may be only a fragment of its pathway.

1. O-acetylhomoserine (thiol)-lyase (AHSERL2), EC 2.5.1.49
   O-Acetyl-L-homoserine + Hydrogen sulfide → acetate + proton + L-homocysteine  (cytosol)
   Genes: 483215.6.peg.1398 or 483215.6.peg.3416

2. cystathionine beta-synthase (CYSTS), EC 4.2.1.22
   L-homocysteine + L-serine → L-cystathionine + Water  (cytosol)

3. cystathionine g-lyase (CYSTGL), EC 4.4.1.1
   L-cystathionine + Water → 2-Oxobutanoate + L-cysteine + Ammonium  (cytosol)

4. homoserine O-succinyltransferase (HSST), EC 2.3.1.46
   L-homoserine + Succinyl-CoA → Coenzyme A + O-Succinyl-L-homoserine  (cytosol)
   Genes: 0000000.0.peg.3434

5. O-succinylhomoserine lyase (H2S), irreversible (SHSL2), EC 4.2.99.9
   Hydrogen sulfide + O-Succinyl-L-homoserine → proton + L-homocysteine + Succinate  (cytosol)
   Genes: 0000000.0.peg.1398 or 0000000.0.peg.3416

6. methionine adenosyltransferase (METAT), EC 1.1.1.40
   ATP + Water + L-methionine → S-Adenosyl-L-methionine + hydrogenphosphate + Diphosphate  (cytosol)
   Genes: 0000000.0.peg.3559